AGORA 1.03 Bacteroides sp. 2_1_22: Methionine and cysteine metabolism
Organism: Bacteroides sp. 2_1_22
14 reactions and 13 genes.

1. Adenosylhomocysteinase (AHC)
   S-Adenosyl-L-homocysteine + H2O ⇌ Adenosine + L-homocysteine  (cytosol)
   Genes: 469588.3.peg.823

2. O-Acetyl-L-homoserine acetate-lyase (AHSERL3)
   O-Acetyl-L-homoserine + Reduced thioredoxin + thiosulfate(2-) ⇌ acetate + H+ + L-homocysteine + Sulfite + Oxidized thioredoxin  (cytosol)
   Genes: 469588.3.peg.1227 or 469588.3.peg.1778

3. cysteine synthase (Thiosulfate) (CYSS3r)
   O-Acetyl-L-serine + Reduced thioredoxin + thiosulfate(2-) ⇌ acetate + L-cysteine + H+ + Sulfite + Oxidized thioredoxin  (cytosol)
   Genes: 469588.3.peg.4202 or 469588.3.peg.576

4. Cystathionine Beta-Synthase (CYSTS), EC 4.2.1.22
   L-homocysteine + L-serine → L-cystathionine + H2O  (cytosol)

5. Cystathionine G-Lyase (CYSTGL), EC 4.4.1.1
   L-cystathionine + H2O → 2-Oxobutanoate + L-cysteine + Ammonium  (cytosol)

6. Methionine Synthase (METS), EC 2.1.1.13
   5-Methyltetrahydrofolate + L-homocysteine → H+ + L-methionine + 5,6,7,8-Tetrahydrofolate  (cytosol)
   Genes: 469588.3.peg.2568 or 469588.3.peg.2625

7. Methionine Adenosyltransferase (METAT), EC 2.5.1.6
   ATP + H2O + L-methionine → S-Adenosyl-L-methionine + phosphate + Diphosphate  (cytosol)
   Genes: 469588.3.peg.425

8. S-adenosylhomocysteine nucleosidase reversible (AHCYSNS_r), EC 3.2.2.9
   S-Adenosyl-L-homocysteine + H2O ⇌ Adenine + S-Ribosyl-L-homocysteine  (cytosol)
   Genes: 469588.3.peg.3705

9. O-acetylhomoserine (thiol)-lyase (AHSERL2), EC 2.5.1.49
   O-Acetyl-L-homoserine + Hydrogen sulfide → acetate + H+ + L-homocysteine  (cytosol)
   Genes: 469588.3.peg.1227 or 469588.3.peg.1778

10. homoserine O-succinyltransferase (HSST), EC 2.3.1.46
   L-homoserine + Succinyl-CoA → CoA + O-Succinyl-L-homoserine  (cytosol)
   Genes: 469588.3.peg.4660

11. O-succinylhomoserine lyase (H2S), irreversible (SHSL2), EC 2.5.1.-, 2.5.1.48
   Hydrogen sulfide + O-Succinyl-L-homoserine → H+ + L-homocysteine + Succinate  (cytosol)
   Genes: 469588.3.peg.1227 or 469588.3.peg.1778

12. Serine acetyltransferase (EC 2.3.1.30) (SERATi)
   Acetyl-CoA + L-serine → O-Acetyl-L-serine + CoA  (cytosol)
   Genes: 469588.3.peg.2673 or 469588.3.peg.392

13. cysteine synthase (CYSS), EC 2.5.1.47, 2.5.1.65
   O-Acetyl-L-serine + Hydrogen sulfide → acetate + L-cysteine + H+  (cytosol)
   Genes: 469588.3.peg.4202 or 469588.3.peg.576

14. L-Serine Ammonia-Lyase Ec:4.3.1.17 (r0060)
   L-serine → Ammonium + pyruvate  (cytosol)
   Genes: 469588.3.peg.2423

Genes: 469588.3.peg.823, 469588.3.peg.3705, 469588.3.peg.1227, 469588.3.peg.1778, 469588.3.peg.4202, 469588.3.peg.576, 469588.3.peg.4660, 469588.3.peg.425, 469588.3.peg.2568, 469588.3.peg.2625, 469588.3.peg.2673, 469588.3.peg.392, 469588.3.peg.2423